AGORA2 Escherichia coli KTE59: Others
Organism: Escherichia coli KTE59
6 reactions and 8 genes.

1. Carnityl-CoA dehydratse (CRNCDH), EC 4.2.1.149
   L-Carnitinyl-CoA <-> crotonobetainyl-CoA + Water  (cytosol)
   Genes: A1SQ_RS20945 or WP_000004399.1
   MetaNetX MNXR20191

2. 2,3-dihydroxybenzoate adenylate synthase (DHBS), EC 2.7.7.58
   2,3-Dihydroxybenzoate + ATP + proton -> (2,3-Dihydroxybenzoyl)adenylate + Diphosphate  (cytosol)
   Genes: A1SQ_RS18060
   MetaNetX MNXR1543

3. Protein arginine iminohydrolase (PARGIH)
   L-Arginyl-Protein + Water + proton <-> Ammonium + Protein L-citrulline  (cytosol)
   Genes: A1SQ_RS18750

4. NADPH protein-disulfide oxidoreductase (PRODTHLOX)
   Nicotinamide adenine dinucleotide phosphate + Protein dithiol <-> proton + Nicotinamide adenine dinucleotide phosphate - reduced + Protein disulfide  (cytosol)
   Genes: A1SQ_RS22580
   MetaNetX MNXR7442

5. triphosphoribosyl-dephospho-CoA synthase (TPRDPCOAS)
   ATP + Dephospho-CoA + proton <-> Adenine + 2-(5-triphosphoribosyl)-3-dephospho-CoA  (cytosol)
   Genes: WP_001295473.1 or A1SQ_RS08770

6. Peptide-methionine thioredoxin-disulfide S-oxidoreductase (TRDOXOX)
   Water + Peptide-L-methionine + Oxidized thioredoxin <-> Peptide-L-methionine (R)-S-oxide + Reduced thioredoxin  (cytosol)
   Genes: A1SQ_RS12440
   MetaNetX MNXR85179